Phenylalanine metabolism in Escherichia coli MP021017 12
Subsystem of AGORA2 Escherichia coli MP021017 12, a genome-scale metabolic model of Escherichia coli MP021017 12, version 2.01. It holds 34 reactions and 41 genes.

1. 3-hydroxycinnamate hydroxylase, EC 1.14.13.-
   3-hydroxycinnamic acid + H+ + NADH + O2 → 2,3-dihydroxicinnamic acid + H2O + NAD+  (cytosol)
   Genes: ECMP02101712_RS21495

2. 2,3-dihydroxycinnamate 1,2-dioxygenase, EC 1.13.11.16
   2,3-dihydroxicinnamic acid + O2 → H+ + 2-hydroxy-6-ketononatrienedioate  (cytosol)
   Genes: ECMP02101712_RS21490

3. 2-hydroxy-6-ketononotrienedioate hydrolase, EC 3.7.1.14
   H2O + 2-hydroxy-6-ketononatrienedioate → Fumarate + H+ + 2-Oxopent-4-enoate  (cytosol)
   Genes: ECMP02101712_RS21485

4. 2-oxopent-4-enoate hydratase, EC 4.2.1.80
   H2O + 2-Oxopent-4-enoate → 4-Hydroxy-2-oxopentanoate  (cytosol)
   Genes: WP_000160708.1 or ECMP02101712_RS21480

5. 4-hydroxy-2-oxopentanoate aldolase, EC 4.1.3.39
   4-Hydroxy-2-oxopentanoate → Acetaldehyde + Pyruvate  (cytosol)
   Genes: (WP_001013499.1 or ECMP02101712_RS21470) or (ECMP02101712_RS21470 or WP_001013499.1)

6. 3-(3-hydroxy-phenyl)propionate hydroxylase, EC 1.14.13.-
   3-(3-hydroxy-phenyl)propionate + H+ + NADH + O2 → 3-(2,3-Dihydroxyphenyl)propanoate + H2O + NAD+  (cytosol)
   Genes: ECMP02101712_RS21495

7. 2,3-dihydroxypheylpropionate 1,2-dioxygenase, EC 1.13.11.16
   3-(2,3-Dihydroxyphenyl)propanoate + O2 → H+ + 2-Hydroxy-6-oxonona-2,4-diene-1,9-dioate  (cytosol)
   Genes: ECMP02101712_RS21490

8. 2-hydroxy-6-ketonona-2,4-dienedioic acid hydrolase, EC 3.7.1.-
   H2O + 2-Hydroxy-6-oxonona-2,4-diene-1,9-dioate → H+ + 2-Oxopent-4-enoate + Succinate  (cytosol)
   Genes: ECMP02101712_RS21485

9. Cinnamate dioxygenase, EC 1.14.12.19, 1.14.12.-
   trans-Cinnamate + H+ + NADH + O2 → cis-3-(3-carboxyethenyl)-3,5-cyclohexadiene-1,2-diol + NAD+  (cytosol)
   Genes: ECMP02101712_RS10930 or ECMP02101712_RS10925

10. 2,3-dihydroxycinnamate dehydrogenase, EC 1.3.1.87
   cis-3-(3-carboxyethenyl)-3,5-cyclohexadiene-1,2-diol + NAD+ → 2,3-dihydroxicinnamic acid + H+ + NADH  (cytosol)
   Genes: ECMP02101712_RS10915

11. 3-deoxy-D-arabino-heptulosonate 7-phosphate synthetase, EC 4.1.2.15
   D-Erythrose 4-phosphate + H2O + Phosphoenolpyruvate → 2-Dehydro-3-deoxy-D-arabino-heptonate 7-phosphate + phosphate  (cytosol)
   Genes: (ECMP02101712_RS14800 or ECMP02101712_RS19640 or ECMP02101712_RS10555) and unknown genes

12. 3-dehydroquinate synthase, EC 4.2.3.4
   2-Dehydro-3-deoxy-D-arabino-heptonate 7-phosphate → 3-Dehydroquinate + phosphate  (cytosol)
   Genes: ECMP02101712_RS06605 or WP_000439850.1

13. 3-dehydroquinate dehydratase, irreversible, EC 4.2.1.10
   3-Dehydroquinate → 3-Dehydroshikimate + H2O  (cytosol)
   Genes: ECMP02101712_RS14865

14. shikimate dehydrogenase, EC 1.1.1.25
   3-Dehydroshikimate + H+ + NADPH ⇌ NADP+ + Shikimate  (cytosol)
   Genes: ECMP02101712_RS07125 or ECMP02101712_RS14870 or WP_001411435.1 or WP_000383477.1

15. shikimate:NAD+ 3-oxidoreductase
   NAD+ + Shikimate ⇌ 3-Dehydroshikimate + H+ + NADH  (cytosol)
   Genes: WP_000383477.1

16. shikimate kinase, EC 2.7.1.71
   ATP + Shikimate → ADP + H+ + Shikimate 5-phosphate  (cytosol)
   Genes: 1116111.3.309_3.peg or 1116111.3.3426_1.peg

17. 3-phosphoshikimate 1-carboxyvinyltransferase, EC 2.5.1.19
   Phosphoenolpyruvate + Shikimate 5-phosphate ⇌ 5-O-(1-Carboxyvinyl)-3-phosphoshikimate + phosphate  (cytosol)
   Genes: 1116111.3.835_6.peg

18. chorismate synthase, EC 4.2.3.5
   5-O-(1-Carboxyvinyl)-3-phosphoshikimate → chorismate + phosphate  (cytosol)
   Genes: 1116111.3.2310_9.peg

19. chorismate mutase, EC 5.4.99.5
   chorismate → Prephenate  (cytosol)
   Genes: 1116111.3.2581_10_13.peg or 1116111.3.2582_10_23.peg or 1116111.3.382_10.peg

20. L-arogenate aminotransferase
   L-Arogenate + 2-Oxoglutarate ⇌ L-glutamate + Prephenate  (cytosol)
   Genes: WP_001301395.1 or ECMP02101712_RS08105

21. Phenylalanine Transaminase, EC 2.6.1.1, 2.6.1.42, 2.6.1.5, 2.6.1.57, 2.6.1.58, 2.6.1.9
   2-Oxoglutarate + L-phenylalanine ⇌ L-glutamate + keto-phenylpyruvate  (cytosol)
   Genes: 1116111.3.2010_20.peg or 1116111.3.4129_16.peg or 1116111.3.4398_21.peg or 1116111.3.4399_21.peg or 1116111.3.855_21.peg

22. Phenylpyruvate:Oxygen Oxidoreductase (Hydroxylating, Decarboxylating), EC 1.13.11.27
   O2 + keto-phenylpyruvate → 2-Hydroxyphenylacetate + CO2  (cytosol)
   Genes: ECMP02101712_RS02475 or ECMP02101712_RS02475

23. L-arogenate:2-oxoglutarate aminotransferase, EC 2.6.1.57
   L-Arogenate + Oxaloacetate ⇌ L-aspartate + Prephenate  (cytosol)
   Genes: 1116111.3.2010_20.peg or 1116111.3.4129_16.peg or 1116111.3.4398_21.peg or 1116111.3.4399_21.peg or 1116111.3.855_21.peg

24. prephenate dehydratase, EC 4.2.1.51
   H+ + Prephenate → CO2 + H2O + keto-phenylpyruvate  (cytosol)
   Genes: 1116111.3.2581_10_13.peg

25. L-quinate:NADP+ 3-oxidoreductase
   NADP+ + Quinate ⇌ 3-Dehydroquinate + H+ + NADPH  (cytosol)
   Genes: WP_000383477.1

26. Quinate:NAD+ 5-oxidoreductase
   NAD+ + Quinate ⇌ 3-Dehydroquinate + H+ + NADH  (cytosol)
   Genes: WP_000383477.1

27. Melilotate 3-monooxygenase, EC 1.14.13.4
   H+ + Melilotate + NADH + O2 → 3-(2,3-Dihydroxyphenyl)propanoate + H2O + NAD+  (cytosol)
   Genes: ECMP02101712_RS21495

28. L-Phenylalanine Carboxy-Lyase, EC 4.1.1.28, 4.1.1.53
   H+ + L-phenylalanine → CO2 + 2-phenylethanamine  (cytosol)
   Genes: WP_001005586.1 or ECMP02101712_RS03695

29. Phenylpropanoate Dioxygenase, EC 1.14.12.19
   H+ + NADH + O2 + Phenylpropanoate → cis-3-(3-carboxyethyl)-3,5-cyclohexadiene-1,2-diol + NAD+  (cytosol)
   Genes: ECMP02101712_RS10930 or ECMP02101712_RS10925 or (ECMP02101712_RS10910 and ECMP02101712_RS10920)

30. 2,3-dihydroxyphenylpropionate dehydrogenase, EC 1.3.1.87
   cis-3-(3-carboxyethyl)-3,5-cyclohexadiene-1,2-diol + NAD+ → 3-(2,3-Dihydroxyphenyl)propanoate + H+ + NADH  (cytosol)
   Genes: ECMP02101712_RS10915

31. Phenylacetaldehyde:NAD+ Oxidoreductase Phenylalanine Metabolism Styrene Degradation, EC 1.2.1.5
   H2O + NAD+ + phenylacetaldehyde → 2 H+ + NADH + phenylacetate  (cytosol)
   Genes: ECMP02101712_RS16450

32. Phenylacetate Coenzyme A Ligase, EC 6.2.1.30
   ATP + CoA + phenylacetate → AMP + phenylacetyl-CoA(4-) + Diphosphate  (cytosol)
   Genes: ECMP02101712_RS16390

33. predicted multicomponent oxygenase/reductase subunit for phenylacetic acid degradation, EC 1.14.13.149
   H2O + O2 + phenylacetyl-CoA(4-) → cis-dihydrodiol derivative of phenylacetyl-CoA  (cytosol)

34. Beta-ketoadipyl-CoA thiolase, EC 2.3.1.16
   CoA + cis-dihydrodiol derivative of phenylacetyl-CoA + H2O → Acetyl-CoA + 3-hydroxyadipyl-CoA  (cytosol)